One subsystem of HOP62 (SysBioChalmers/EnzymeConstrained_humanModels), a genome-scale metabolic model of Homo sapiens: 375 reactions and 58 genes (part 3 of 3).

254. Production of Decanoylcarnitine
   decanoyl-CoA + L-carnitine <=> CoA + Decanoyl Carnitine  (cytosol)
   Genes: CPT1A or CPT1B
   Evidence: PMID 18767270, 18075239

255. Production of Sebacoylcarnitine
   L-carnitine + Sebacoyl Coenzyme A <=> CoA + Sebacoyl Carnitine  (cytosol)
   Genes: CPT1A or CPT1B
   Evidence: PMID 20173117

256. Transport of Sebacoyl Carnitine into Cytosol
   Sebacoyl Carnitine [peroxisome] <=> Sebacoyl Carnitine [cytosol]
   Genes: SLC25A20

257. Production of Dodecanoylcarnitine
   lauroyl-CoA + L-carnitine <=> CoA + Lauroyl Carnitine  (cytosol)
   Genes: CPT1A or CPT1B
   Evidence: PMID 12828998, 9498103, 3955080

258. Production of Myristoylcarnitine
   L-carnitine + myristoyl-CoA <=> CoA + tetradecanoylcarnitine  (cytosol)
   Genes: CPT1A or CPT1B
   Evidence: PMID 19137688, 15653102, 12403251

259. Production of Tetradecadienoylcarnitine
   L-carnitine + Tetradecadienoyl Coenzyme A <=> CoA + Tetradecadienoyl Carnitine  (cytosol)
   Genes: CPT1A or CPT1B
   Evidence: PMID 11433098

260. Production of Hexanoylcarnitine
   hexanoyl-CoA + L-carnitine <=> CoA + Hexanoyl Carnitine  (cytosol)
   Genes: CPT1A or CPT1B
   Evidence: PMID 8214594, 8496747, 8491807

261. Production of Adipoylcarnitine
   L-carnitine + Adipoyl Coenzyme A <=> CoA + Adipoyl Carnitine  (cytosol)
   Genes: CPT1A or CPT1B

262. Transport of Adipoyl Carnitine into Cytosol
   Adipoyl Carnitine [peroxisome] <=> Adipoyl Carnitine [cytosol]
   Genes: SLC25A20

263. Production of Suberylcarnitine
   L-carnitine + Suberyl Coenzyme A <=> CoA + Suberyl Carnitine  (cytosol)
   Genes: CPT1A or CPT1B

264. Transport of Suberyl Carnitine into Cytosol
   Suberyl Carnitine [peroxisome] <=> Suberyl Carnitine [cytosol]
   Genes: SLC25A20

265. Absorption Or Uptake of 13-Docosenoic Acid into Cells
   ATP [cytosol] + cis-erucic acid [extracellular] + CoA [cytosol] => AMP [cytosol] + PPi [cytosol] + 13-Docosenoyl Coenzyme A [cytosol]
   Genes: SLC27A1 or SLC27A2 or SLC27A3 or SLC27A4
   Evidence: PMID 16868315, 17901542, 17495600

266. Fatty Acid Beta Oxidation (C10:1->C8:0), Peroxisomal
   (2E)-decenoyl-CoA + CoA + H2O + NAD+ => acetyl-CoA + H+ + NADH + octanoyl-CoA  (peroxisome)
   Genes: ACAA1 and EHHADH and HSD17B4
   Evidence: PMID 20558530

267. Fatty Acid Beta Xoidation (C12:1->C10), Peroxisomal
   (2E)-dodecenoyl-CoA + CoA + H2O + NAD+ => acetyl-CoA + decanoyl-CoA + H+ + NADH  (peroxisome)
   Genes: ACAA1 and EHHADH and HSD17B4
   Evidence: PMID 10709653, 11296696, 11330072, 16766224

268. Formation of Dodecanedioyl Carnitine
   L-carnitine + Dodecanedioyl Coenzyme A <=> CoA + Dodecanedioyl Carnitine  (cytosol)
   Genes: CPT1A or CPT1B

269. Transport of Dodecanedioyl Carnitine into Cytosol
   Dodecanedioyl Carnitine [peroxisome] <=> Dodecanedioyl Carnitine [cytosol]
   Genes: SLC25A20

270. Fatty Acid Alpha Oxidation (2-Hydroxyphytanoyl Coenzyme A) (NADP), Peroxisomal
   2-hydroxyphytanoyl-CoA + H2O + NADP+ => formyl-CoA + 2 H+ + NADPH + pristanic acid  (peroxisome)
   Genes: ALDH3A2 and HACL1
   Evidence: PMID 11356164, 8144536

271. Long-Chain-Fatty-Acid- Coenzyme A Ligase, EC 6.2.1.3
   ATP + CoA + pristanic acid <=> (2S)-pristanoyl-CoA + AMP + PPi  (peroxisome)
   Genes: ACSL4 or ACSL3 or SLC27A2 or ACSL1 or ACSL5
   Evidence: PMID 11060359, 11356164

272. Fatty Acid Activation (C15), Peroxisomal
   ATP + CoA + pristanic acid => AMP + PPi + Pristanoyl Coenzyme A  (peroxisome)
   Genes: SLC27A2
   Evidence: PMID 11591435, 10198260

273. Peroxisomal Lumped Long Chain Fatty Acid Oxidation, EC 3.1.4.17
   3 CoA + 3 H2O + 3 NAD+ + 2 O2 + Pristanoyl Coenzyme A => acetyl-CoA + 5 H+ + 2 H2O2 + 3 NADH + 2 propanoyl-CoA + 4,8-Dimethylnonanoyl Coenzyme A  (peroxisome)
   Genes: ACAA1 and ACOX3 and EHHADH and HSD17B4
   Evidence: PMID 11591435, 12814641, 15599942, 1679347, 7487879, 8188243

274. Carnitine Dimethyl Nonanoyl Transferase, Revsible, Peroxisomal, EC 2.3.1.7
   L-carnitine + 4,8-Dimethylnonanoyl Coenzyme A <=> CoA + 4,8-dimethylnonanoylcarnitine  (peroxisome)
   Genes: CROT or CRAT
   Evidence: PMID 15464416, 7829107

275. Peroxisomal Acyl Coenzyme A Thioesterase
   H2O + Pristanoyl Coenzyme A => CoA + H+ + pristanic acid  (peroxisome)
   Genes: ACOT2
   Evidence: PMID 10944470

276. Fatty Acid Beta Oxidation (C15Br->C13Br), Peroxisomal
   CoA + H2O + NAD+ + O2 + Pristanoyl Coenzyme A => 4,8,12-trimethyltridecanoyl-CoA + H+ + H2O2 + NADH + propanoyl-CoA  (peroxisome)
   Genes: ACAA1 and ACOX3 and EHHADH and HSD17B4
   Evidence: PMID 11591435

277. Fatty Acid Beta Oxidation (C13Br->C11Br), Peroxisomal
   4,8,12-trimethyltridecanoyl-CoA + CoA + H2O + NAD+ + O2 => acetyl-CoA + H+ + H2O2 + NADH + 2,6,10-Trimethyl Undecanoyl Coenzyme A  (peroxisome)
   Genes: ACAA1 and ACOX3 and EHHADH and HSD17B4
   Evidence: PMID 11591435

278. Fatty Acid Beta Oxidation (C11Br->C9Br), Peroxisomal
   CoA + H2O + NAD+ + O2 + 2,6,10-Trimethyl Undecanoyl Coenzyme A => H+ + H2O2 + NADH + propanoyl-CoA + 4,8-Dimethylnonanoyl Coenzyme A  (peroxisome)
   Genes: ACAA1 and ACOX3 and EHHADH and HSD17B4
   Evidence: PMID 11591435

279. Fatty Acid Alpha Oxidation (2-Hydroxyphytanoyl Coenzyme A) (NAD), Peroxisomal
   2-hydroxyphytanoyl-CoA + H2O + NAD+ => formyl-CoA + 2 H+ + NADH + pristanic acid  (peroxisome)
   Genes: ALDH3A2 and HACL1
   Evidence: PMID 11591435

280. Fatty Acid Beta Oxidation (C17->C15), Mitochondrial
   CoA + FAD + H2O + heptadecanoyl-CoA + NAD+ => acetyl-CoA + FADH2 + H+ + NADH + pentadecanoyl-CoA  (mitochondria)
   Genes: ACADVL and HADHA and HADHB

281. Beta Oxidation of Long Chain Fatty Acid (Odd Chain), EC 1.3.99.3
   6 CoA + 6 FAD + 6 H2O + 6 NAD+ + pentadecanoyl-CoA => 6 acetyl-CoA + 6 FADH2 + 6 H+ + 6 NADH + propanoyl-CoA  (mitochondria)
   Genes: ACADM or ACADS
   Evidence: PMID 2565344

282. Fatty Acid Beta Oxidation (C15->C13), Mitochondrial
   CoA + FAD + H2O + NAD+ + pentadecanoyl-CoA => acetyl-CoA + FADH2 + H+ + NADH + Tridecanoyl Coenzyme A  (mitochondria)
   Genes: ACADVL and HADHA and HADHB

283. Fatty Acid Beta Oxidation (C13->C11), Mitochondrial
   CoA + FAD + H2O + NAD+ + Tridecanoyl Coenzyme A => acetyl-CoA + FADH2 + H+ + NADH + Undecanoyl Coenzyme A  (mitochondria)
   Genes: ACADVL and HADHA and HADHB

284. Fatty Acid Beta Oxidation (C11->C9), Mitochondrial
   CoA + FAD + H2O + NAD+ + Undecanoyl Coenzyme A => acetyl-CoA + FADH2 + H+ + NADH + Nonanoyl Coenzyme A  (mitochondria)
   Genes: ACADM and ECHS1 and HADH and ACAA2

285. Fatty Acid Beta Oxidation (C9->C7), Mitochondrial
   CoA + FAD + H2O + NAD+ + Nonanoyl Coenzyme A => acetyl-CoA + FADH2 + H+ + NADH + Heptanoyl Coenzyme A  (mitochondria)
   Genes: ACADM and ECHS1 and HADH and ACAA2

286. Fatty Acid Beta Oxidation (C7->C5), Mitochondrial
   CoA + FAD + H2O + NAD+ + Heptanoyl Coenzyme A => acetyl-CoA + FADH2 + H+ + NADH + Pentanoyl Coenzyme A  (mitochondria)
   Genes: ACADM and ECHS1 and HADH and ACAA2

287. Fatty Acid Beta Oxidation (C5->C3), Mitochondrial
   CoA + FAD + H2O + NAD+ + Pentanoyl Coenzyme A => acetyl-CoA + FADH2 + H+ + NADH + propanoyl-CoA  (mitochondria)
   Genes: ACADS and ECHS1 and HADH and ACAA2

288. Fatty Acid Beta Oxidation (C18:2->C16:2), Mitochondrial
   CoA + FAD + H2O + linoleoyl-CoA + NAD+ => acetyl-CoA + FADH2 + H+ + NADH + 7,10-Hexadecadienoyl Coenzyme A  (mitochondria)
   Genes: ACADVL and HADHA and HADHB

289. Fatty Acid Beta Oxidation (C16:2->C14:2), Mitochondrial
   CoA + FAD + H2O + NAD+ + 7,10-Hexadecadienoyl Coenzyme A => acetyl-CoA + FADH2 + H+ + NADH + 5,8-Tetradecadienoyl Coenzyme A  (mitochondria)
   Genes: ACADVL and HADHA and HADHB
   Evidence: PMID 20195903, 20490924

290. Fatty Acid Beta Oxidation (C18:2->C18:2Oh), Mitochondrial
   FAD + H2O + linoleoyl-CoA => FADH2 + 3-Hydroxyoctadecadienoyl Coenzyme A  (mitochondria)
   Genes: ACADVL and HADHA
   Evidence: PMID 9510849

291. Transport of 3-Hydroxyoctadecadienoyl Coenzyme A from Mitochondria into Cytosol
   3-Hydroxyoctadecadienoyl Coenzyme A [mitochondria] <=> 3-Hydroxyoctadecadienoyl Coenzyme A [cytosol]
   Genes: DBI
   Evidence: PMID 20511713, 11859412, 16908521, 8001684

292. Production of 3-Hydroxyoctadecadienoylcarnitine
   L-carnitine + 3-Hydroxyoctadecadienoyl Coenzyme A <=> CoA + 3-Hydroxyoctadecadienoylcarnitine  (cytosol)
   Genes: CPT1A or CPT1B

293. Fatty Acid Beta Oxidation (C22:5->C22:6), Mitochondrial
   (4Z,7Z,10Z,13Z,16Z)-docosapentaenoyl-CoA + FAD => FADH2 + 2,4,7,10,13,16-Docosahexenoyl Coenzyme A  (mitochondria)
   Genes: ACADVL

294. Fatty Acid Beta Oxidation (C22:6->C22:5), Mitochondrial
   H+ + NADPH + 2,4,7,10,13,16-Docosahexenoyl Coenzyme A => NADP+ + 3,7,10,13,16-Docosapentenoyl Coenzyme A  (mitochondria)
   Genes: DECR1
   Evidence: PMID 7818482

295. Isomerization (C22:5), Mitochondrial
   3,7,10,13,16-Docosapentenoyl Coenzyme A => 2,7,10,13,16-Docosapentenoyl Coenzyme A  (mitochondria)
   Genes: ECI1

296. Fatty Acid Beta Oxidation (C22:5->C20:4), Mitochondrial
   CoA + H2O + NAD+ + 2,7,10,13,16-Docosapentenoyl Coenzyme A => acetyl-CoA + H+ + NADH + 5,8,11,14-Eicosatetraenoyl Coenzyme A  (mitochondria)
   Genes: HADHA and HADHB
   Evidence: PMID 20195903, 20490924

297. Fatty Acid Beta Oxidation (C20:4->C18:4), Mitochondrial
   CoA + FAD + H2O + NAD+ + 5,8,11,14-Eicosatetraenoyl Coenzyme A => acetyl-CoA + FADH2 + H+ + NADH + 3,6,9,12-Octadecatetraenoyl Coenzyme A  (mitochondria)
   Genes: ACADVL and HADHA and HADHB
   Evidence: PMID 20195903, 20490924

298. Isomerization of (C18:4), Mitochondrial
   3,6,9,12-Octadecatetraenoyl Coenzyme A => 2,6,9,12-Octadecatetraenoyl Coenzyme A  (mitochondria)
   Genes: ECI1

299. Fatty Acid Beta Oxidation (C18:4->C16:3), Mitochondrial
   CoA + H2O + NAD+ + 2,6,9,12-Octadecatetraenoyl Coenzyme A => acetyl-CoA + H+ + NADH + 4,7,10-Hexadecatrienoyl Coenzyme A  (mitochondria)
   Genes: HADHA and HADHB
   Evidence: PMID 20195903, 20490924

300. Fatty Acid Beta Oxidation (C22:6->C22:7), Mitochondrial
   (4Z,7Z,10Z,13Z,16Z,19Z)-docosahexaenoyl-CoA + FAD => FADH2 + 2,4,7,10,13,16,19-Docosaheptenoyl Coenzyme A  (mitochondria)
   Genes: ACADVL

301. Fatty Acid Beta Oxidation (C22:7->C22:6), Mitochondrial
   H+ + NADPH + 2,4,7,10,13,16,19-Docosaheptenoyl Coenzyme A => NADP+ + 3,7,10,13,16,19-Docosahexenoyl Coenzyme A  (mitochondria)
   Genes: DECR1
   Evidence: PMID 7818482

302. Isomerization (C22:6), Mitochondrial
   3,7,10,13,16,19-Docosahexenoyl Coenzyme A => 2,7,10,13,16,19-Docosahexenoyl Coenzyme A  (mitochondria)
   Genes: ECI1

303. Fatty Acid Beta Oxidation (C22:6->C20:5), Mitochondrial
   CoA + H2O + NAD+ + 2,7,10,13,16,19-Docosahexenoyl Coenzyme A => acetyl-CoA + H+ + NADH + 5,8,11,14,17-Eicosapentenoyl Coenzyme A  (mitochondria)
   Genes: ACADVL and HADHA and HADHB
   Evidence: PMID 20195903, 20490924

304. Fatty Acid Beta Oxidation (C20:5->C18:5), Mitochondrial
   CoA + FAD + H2O + NAD+ + 5,8,11,14,17-Eicosapentenoyl Coenzyme A => acetyl-CoA + FADH2 + H+ + NADH + 3,6,9,12,15-Octadecapentenoyl Coenzyme A  (mitochondria)
   Genes: ACADVL and HADHA and HADHB
   Evidence: PMID 20195903, 20490924

305. Isomerization (C18:5), Mitochondrial
   3,6,9,12,15-Octadecapentenoyl Coenzyme A => 2,6,9,12,15-Octadecapentenoyl Coenzyme A  (mitochondria)
   Genes: ECI1

306. Fatty Acid Beta Oxidation (C18:5->C16:4), Mitochondrial
   CoA + H2O + NAD+ + 2,6,9,12,15-Octadecapentenoyl Coenzyme A => acetyl-CoA + H+ + NADH + 4,7,10,13-Hexadecatetraenoyl Coenzyme A  (mitochondria)
   Genes: ACADVL and HADHA and HADHB
   Evidence: PMID 20195903, 20490924

307. Hydrolysis of 5, 8, 11, 14, 17-Eicosapentenoylcoa to 5, 8, 11, 14, 17-Eicosapentenoic Acid, EC 3.1.2.2
   H2O + 5,8,11,14,17-Eicosapentenoyl Coenzyme A => CoA + H+ + 5,8,11,14,17-Eicosapentenoic Acid  (mitochondria)
   Genes: ACOT7 or ACOT8 or ACOT13 or ACOT2
   Evidence: PMID 11755680

308. Fatty Acid Omega Oxidation (C22->W-Ohc22), Endoplasmatic Reticulum
   behenic acid + NADPH + O2 => H2O + NADP+ + W-Hydroxydocosanoicacid  (endoplasmic reticulum)
   Genes: CYP4F2 and CYP4F3
   Evidence: PMID 15716582, 19783438

309. Transport of W-Hydroxydocosanoic Acid by Diffusion
   W-Hydroxydocosanoicacid [endoplasmic reticulum] <=> W-Hydroxydocosanoicacid [cytosol]
   Evidence: PMID 10331655, 11478366

310. Fatty Acid Omega Oxidation (W-Ohc22->C22Dc)
   H2O + 2 NAD+ + W-Hydroxydocosanoicacid => 2 H+ + 2 NADH + Docosanedioicacid  (cytosol)
   Genes: ALDH3A2 and ADH5
   Evidence: PMID 15716582

311. Fatty Acid Beta Oxidation (C24:1->C22:1), Peroxisomal
   (15Z)-tetracosenoyl-CoA + CoA + H2O + NAD+ + O2 => acetyl-CoA + H+ + H2O2 + NADH + 13-Docosenoyl Coenzyme A  (peroxisome)
   Genes: ACAA1 and EHHADH and HSD17B4 and ACOX1
   Evidence: PMID 20626744

312. Fatty Acid Beta Oxidation (C22:1->C20:1), Peroxisomal
   CoA + H2O + NAD+ + O2 + 13-Docosenoyl Coenzyme A => acetyl-CoA + H+ + H2O2 + NADH + 11-Eicosenoyl Coenzyme A  (peroxisome)
   Genes: ACAA1 and EHHADH and HSD17B4 and ACOX1
   Evidence: PMID 20626744

313. Fatty Acid Beta Xoidation (C20:1->C18:1), Peroxisomal
   CoA + H2O + NAD+ + O2 + 11-Eicosenoyl Coenzyme A => acetyl-CoA + H+ + H2O2 + NADH + 9-Octadecenoyl Coenzyme A  (peroxisome)
   Genes: ACAA1 and EHHADH and HSD17B4 and ACOX1
   Evidence: PMID 20626744, 3821403

314. Fatty Acid Beta Xoidation (C18:1->C16:1), Peroxisomal
   CoA + H2O + NAD+ + O2 + 9-Octadecenoyl Coenzyme A => acetyl-CoA + H+ + H2O2 + NADH + 7-Hexadecenoyl Coenzyme A  (peroxisome)
   Genes: ACAA1 and EHHADH and HSD17B4 and ACOX1
   Evidence: PMID 10709653, 11296696, 11330072, 16766224, 3821403

315. Fatty Acid Beta Xoidation (C16:1->C14:1), Peroxisomal
   CoA + H2O + NAD+ + O2 + 7-Hexadecenoyl Coenzyme A => acetyl-CoA + H+ + H2O2 + NADH + 5-Tetradecenoyl Coenzyme A  (peroxisome)
   Genes: ACAA1 and EHHADH and HSD17B4 and ACOX1
   Evidence: PMID 10709653, 11296696, 11330072, 16766224

316. Fatty Acid Beta Xoidation (C14:1->C12:1), Peroxisomal
   CoA + H2O + NAD+ + O2 + 5-Tetradecenoyl Coenzyme A => (3Z)-dodecenoyl-CoA + acetyl-CoA + H+ + H2O2 + NADH  (peroxisome)
   Genes: ACAA1 and EHHADH and HSD17B4 and ACOX1
   Evidence: PMID 10709653, 11296696, 11330072, 16766224

317. Malonylcoa->Malonylcarnitine
   L-carnitine + malonyl-CoA <=> CoA + Malonyl Carnitine  (cytosol)
   Genes: CPT1A or CPT1B
   Evidence: PMID 12651823, 18192268

318. Succ->C4Dcc
   L-carnitine + succinyl-CoA <=> CoA + Succinyl Carnitine  (cytosol)
   Genes: CPT1A or CPT1B
   Evidence: PMID 15060085

319. Transport of Succinyl Carnitine into Cytosol
   Succinyl Carnitine [peroxisome] <=> Succinyl Carnitine [cytosol]
   Genes: SLC25A20

320. Fatty Acid Omega Oxidation (W-Ohc16->C16Dc)
   16-hydroxyhexadecanoic acid + H2O + 2 NAD+ => 3 H+ + 2 NADH + Hexadecanediocacid  (cytosol)
   Genes: ALDH3A2 and ADH5
   Evidence: PMID 15060085

321. Transport of Hexadecanedioc Acid by Diffusion
   Hexadecanediocacid [cytosol] <=> Hexadecanediocacid [endoplasmic reticulum]
   Evidence: PMID 10331655, 11478366

322. Fatty Acid Activation (C16Dc), Endoplasmatic Reticulum
   ATP + CoA + Hexadecanediocacid => AMP + PPi + Hexadecanedioyl Coenzyme A  (endoplasmic reticulum)
   Genes: ACSL5
   Evidence: PMID 15060085

323. Transport of Hexadecanedioyl Coa
   Hexadecanedioyl Coenzyme A [endoplasmic reticulum] <=> Hexadecanedioyl Coenzyme A [cytosol]
   Genes: DBI
   Evidence: PMID 20511713, 11859412, 16908521, 8001684

324. Production of Hexadecanedioylcarnitine
   L-carnitine + Hexadecanedioyl Coenzyme A <=> CoA + Hexadecanedioic Acid Mono-L-Carnitine Ester  (cytosol)
   Genes: CPT1A or CPT1B
   Evidence: PMID 20173117

325. Transport of Hexadecanedioyl Coa
   Hexadecanedioyl Coenzyme A [endoplasmic reticulum] => Hexadecanedioyl Coenzyme A [peroxisome]
   Genes: DBI
   Evidence: PMID 20511713, 11859412, 16908521, 8001684

326. Fatty Acid Beta Oxidation (C16Dc->C14Dc), Peroxisomal
   CoA + H2O + NAD+ + O2 + Hexadecanedioyl Coenzyme A => acetyl-CoA + H+ + H2O2 + NADH + Tetradecanedioyl Coenzyme A  (peroxisome)
   Genes: ACAA1 and EHHADH and HSD17B4 and ACOX1
   Evidence: PMID 15060085, 9827430

327. Fatty Acid Beta Oxidation (C14Dc->C12Dc), Peroxisomal
   CoA + H2O + NAD+ + O2 + Tetradecanedioyl Coenzyme A => acetyl-CoA + H+ + H2O2 + NADH + Dodecanedioyl Coenzyme A  (peroxisome)
   Genes: ACAA1 and EHHADH and HSD17B4 and ACOX1
   Evidence: PMID 15060085, 9827430, 12651823

328. Thioesterification of Dodecanedioyl Coenzyme A for Release into Cytosol
   H2O + Dodecanedioyl Coenzyme A => CoA + H+ + Dodecanedioic Acid  (peroxisome)
   Genes: ACOT8
   Evidence: PMID 15007068, 18538142

329. Fatty Acid Beta Oxidation (C12Dc->C10Dc), Peroxisomal
   CoA + H2O + NAD+ + O2 + Dodecanedioyl Coenzyme A => acetyl-CoA + H+ + H2O2 + NADH + Sebacoyl Coenzyme A  (peroxisome)
   Genes: ACAA1 and EHHADH and HSD17B4 and ACOX1
   Evidence: PMID 15060085, 9827430

330. Fatty Acid Beta Oxidation (C10Dc->C8Dc)
   CoA + H2O + NAD+ + O2 + Sebacoyl Coenzyme A => acetyl-CoA + H+ + H2O2 + NADH + Suberyl Coenzyme A  (peroxisome)
   Genes: ACAA1 and EHHADH and HSD17B4 and ACOX1
   Evidence: PMID 15060085, 9827430

331. Fatty Acid Beta Oxidation (C8Dc->C6Dc), Peroxisomal
   CoA + H2O + NAD+ + O2 + Suberyl Coenzyme A => acetyl-CoA + H+ + H2O2 + NADH + Adipoyl Coenzyme A  (peroxisome)
   Genes: ACAA1 and EHHADH and HSD17B4 and ACOX1
   Evidence: PMID 15060085, 9827430

332. Production of Adipoyl Carnitine
   L-carnitine + Adipoyl Coenzyme A <=> CoA + Adipoyl Carnitine  (peroxisome)
   Genes: CROT
   Evidence: PMID 15060085, 20560540

333. Thioesterification of Adipoyl Coenzyme A for Release into Cytosol
   H2O + Adipoyl Coenzyme A => CoA + H+ + Adipic Acid  (peroxisome)
   Genes: ACOT8
   Evidence: PMID 15007068, 18538142

334. Fatty Acid Beta Oxidation (C6Dc->C4Dc), Peroxisomal
   CoA + H2O + NAD+ + O2 + Adipoyl Coenzyme A => acetyl-CoA + H+ + H2O2 + NADH + succinyl-CoA  (peroxisome)
   Genes: ACAA1 and EHHADH and HSD17B4 and ACOX1
   Evidence: PMID 15060085, 9827430

335. Production of Succinyl Carnitine
   L-carnitine + succinyl-CoA <=> CoA + Succinyl Carnitine  (peroxisome)
   Genes: CROT
   Evidence: PMID 15060085, 20560540

336. Thioesterification of Succinyl Coenzyme A for Release into Cytosol, EC 3.1.2.3
   H2O + succinyl-CoA => CoA + H+ + succinate  (peroxisome)
   Genes: ACOT8 or ACOT4
   Evidence: PMID 15007068, 18538142

337. Formation of 3-Hydroxy-Adipoyl Coa, EC 1.3.3.6, 4.2.1.17
   H2O + O2 + Adipoyl Coenzyme A => H2O2 + 3-Hydroxy-Adipoyl Coenzyme A  (peroxisome)
   Genes: (EHHADH and ACOX1) or (ECH1 and ACOX1)
   Evidence: PMID 2739576

338. Thioesterification of Suberyl Coenzyme A for Release into Cytosol
   H2O + Suberyl Coenzyme A => CoA + H+ + Suberic Acid  (peroxisome)
   Genes: ACOT8
   Evidence: PMID 15007068, 18538142

339. Production of Suberyl Carnitine
   L-carnitine + Suberyl Coenzyme A <=> CoA + Suberyl Carnitine  (peroxisome)
   Genes: CROT
   Evidence: PMID 15060085, 20560540

340. Formation of 3-Hydoxy-Suberyl Coa, EC 1.3.3.6, 4.2.1.17
   H2O + O2 + Suberyl Coenzyme A => H2O2 + 3-Hydoxy-Suberyl Coenzyme A  (peroxisome)
   Genes: (EHHADH and ACOX1) or (ECH1 and ACOX1)

341. Production of Sebacoyl Carnitine
   L-carnitine + Sebacoyl Coenzyme A <=> CoA + Sebacoyl Carnitine  (peroxisome)
   Genes: CROT
   Evidence: PMID 15060085, 20560540

342. Thioesterification of Sebacoylcoa for Release into Cytosol
   H2O + Sebacoyl Coenzyme A => CoA + H+ + Sebacicacid  (peroxisome)
   Genes: ACOT8
   Evidence: PMID 15007068, 18538142

343. Formation of 3-Hydroxy-Sebacoyl Coa, EC 1.3.3.6, 4.2.1.17
   H2O + O2 + Sebacoyl Coenzyme A => H2O2 + 3-Hydroxy-Sebacoyl Coenzyme A  (peroxisome)
   Genes: (EHHADH and ACOX1) or (ECH1 and ACOX1)
   Evidence: PMID 8295400, 14708889, 1444166

344. Production of Dodecanedioyl Carnitine
   L-carnitine + Dodecanedioyl Coenzyme A <=> CoA + Dodecanedioyl Carnitine  (peroxisome)
   Genes: CROT
   Evidence: PMID 15060085, 20560540

345. Fatty Acid Beta Oxidation Trans (C18:2->C16:2), Mitochondrial
   (6Z,9Z)-octadecadienoyl-CoA + CoA + FAD + H2O + NAD+ => acetyl-CoA + FADH2 + H+ + NADH + Trans7,10-Hexadecadienoyl Coenzyme A  (mitochondria)
   Genes: ACADVL and HADHA and HADHB
   Evidence: PMID 20195903, 20490924

346. Fatty Acid Beta Oxidation (C16:2->C16:2Oh), Mitochondrial
   FAD + H2O + Trans7,10-Hexadecadienoyl Coenzyme A => FADH2 + 3-Hydroxy Trans7,10-Hexadecadienoyl Coenzyme A  (mitochondria)
   Genes: ACADVL and HADHA
   Evidence: PMID 21281499

347. Transport of 3-Hydroxy Trans7, 10-Hexadecadienoylcoa from Mitochondria into Cytosol
   3-Hydroxy Trans7,10-Hexadecadienoyl Coenzyme A [mitochondria] <=> 3-Hydroxy Trans7,10-Hexadecadienoyl Coenzyme A [cytosol]
   Genes: DBI
   Evidence: PMID 20511713, 11859412, 16908521, 8001684

348. Production of 3-Hydroxy Hexadecadienoyl Carnitine
   L-carnitine + 3-Hydroxy Trans7,10-Hexadecadienoyl Coenzyme A <=> CoA + 3-Hydroxy Trans7,10-Hexadecadienoyl Carnitine  (cytosol)
   Genes: CPT1A or CPT1B
   Evidence: PMID 21281499

349. Fatty Acid Beta Oxidation Trans (C16:2->C14:2), Mitochondrial
   CoA + FAD + H2O + NAD+ + Trans7,10-Hexadecadienoyl Coenzyme A => acetyl-CoA + FADH2 + H+ + NADH + Trans5,8Tetradecadienoyl Coenzyme A  (mitochondria)
   Genes: ACADVL and HADHA and HADHB
   Evidence: PMID 20195903, 20490924

350. Fatty Acid Beta Oxidation (C14:2->C14:2Oh), Mitochondrial
   FAD + H2O + Trans5,8Tetradecadienoyl Coenzyme A => FADH2 + 3-Hydroxy Trans5,8Tetradecadienoyl Coenzyme A  (mitochondria)
   Genes: ACADVL and HADHA
   Evidence: PMID 21281499

351. Transport of 3-Hydroxytetradeca Dienoyl Coenzyme A from Mitochondria into Cytosol
   3-Hydroxy Trans5,8Tetradecadienoyl Coenzyme A [mitochondria] <=> 3-Hydroxy Trans5,8Tetradecadienoyl Coenzyme A [cytosol]
   Genes: DBI
   Evidence: PMID 20511713, 11859412, 16908521, 8001684

352. Production of 3-Hydroxytetradeca Dienoyl Carnitine
   L-carnitine + 3-Hydroxy Trans5,8Tetradecadienoyl Coenzyme A <=> CoA + 3-Hydroxy Trans5,8Tetradecadienoyl Carnitine  (cytosol)
   Genes: CPT1A or CPT1B
   Evidence: PMID 21281499

353. Fatty Acid Beta Oxidation Trans (C14:2->C12:2), Mitochondrial
   CoA + FAD + H2O + NAD+ + Trans5,8Tetradecadienoyl Coenzyme A => acetyl-CoA + FADH2 + H+ + NADH + Trans3,6Dodecadienoyl Coenzyme A  (mitochondria)
   Genes: ACADVL and HADHA and HADHB
   Evidence: PMID 20195903, 20490924

354. Isomerization Trans (C12:2), Mitochondrial
   Trans3,6Dodecadienoyl Coenzyme A => Trans2,6Dodecadienoyl Coenzyme A  (mitochondria)
   Genes: ECI1

355. Fatty Acid Beta Oxidation Trans (C12:2->C10:1), Mitochondrial
   CoA + H2O + NAD+ + Trans2,6Dodecadienoyl Coenzyme A => acetyl-CoA + H+ + NADH + Trans4Decenoyl Coenzyme A  (mitochondria)
   Genes: ECHS1 and HADH and ACAA2
   Evidence: PMID 20195903, 20490924

356. Fatty Acid Beta Oxidation Trans (C10:1->C10:2), Mitochondrial
   FAD + Trans4Decenoyl Coenzyme A => FADH2 + Cis2Trans4Decadienoyl Coenzyme A  (mitochondria)
   Genes: ACADM
   Evidence: PMID 15337167

357. Fatty Acid Beta Oxidation Trans (C10:2->C10:1), Mitochondrial
   H+ + NADPH + Cis2Trans4Decadienoyl Coenzyme A => NADP+ + trans-3-decenoyl-CoA  (mitochondria)
   Genes: DECR1
   Evidence: PMID 7818482

358. Hydrolysis of Trans7, 10-Hexadecadienoylcoa to 7Z, 10Z-Hexadecadienoic Acid, EC 3.1.2.2
   H2O + Trans7,10-Hexadecadienoyl Coenzyme A => CoA + H+ + 7Z,10Z-Hexadecadienoic Acid  (mitochondria)
   Genes: ACOT7 or ACOT8 or ACOT13 or ACOT2
   Evidence: PMID 11755680

359. Transport of Glutaryl Coenzyme A from Mitochondria into Cytosol
   glutaryl-CoA [mitochondria] <=> glutaryl-CoA [cytosol]
   Genes: DBI
   Evidence: PMID 20511713, 11859412, 16908521, 8001684

360. Production of Glutaryl Carnitine
   H+ + L-carnitine + glutaryl-CoA <=> CoA + Glutaryl Carnitine  (cytosol)
   Genes: CPT1A or CPT1B
   Evidence: PMID 16602100

361. Transport of 3-Hydroxyisovalerylcoa from Mitochondria into the Cytosol
   3-Hydroxyisovaleryl Coenzyme A [mitochondria] <=> 3-Hydroxyisovaleryl Coenzyme A [cytosol]
   Genes: DBI
   Evidence: PMID 20511713, 11859412, 16908521, 8001684

362. (3-Hydroxyisovalerylcoa->3-Hydroxyisovalerylcarnitine)
   L-carnitine + 3-Hydroxyisovaleryl Coenzyme A <=> CoA + 3-Hydroxy-Isovaleryl Carnitine  (cytosol)
   Genes: CPT1A or CPT1B

363. Transport of Isovaleryl Coenzyme A from Mitochondria into Cytosol
   isovaleryl-CoA [mitochondria] => isovaleryl-CoA [cytosol]
   Genes: DBI
   Evidence: PMID 20511713, 11859412, 16908521, 8001684

364. Production of Isovalerylcarnitine
   L-carnitine + isovaleryl-CoA <=> CoA + Isovaleryl Carnitine  (cytosol)
   Genes: CPT1A or CPT1B
   Evidence: PMID 20807522, 20591710

365. Uptake of Vaccenic Acid
   ATP [cytosol] + cis-vaccenic acid [extracellular] + CoA [cytosol] => AMP [cytosol] + PPi [cytosol] + 11-Octadecenoyl Coenzyme A [cytosol]
   Genes: SLC27A1 or SLC27A2 or SLC27A3 or SLC27A4
   Evidence: PMID 16868315, 17901542, 17495600

366. Transport of 11-Octadecenoyl Carnitine into the Mitochondrial Matrix
   L-carnitine + 11-Octadecenoyl Coenzyme A <=> CoA + 11-Octadecenoyl Carnitine  (cytosol)
   Genes: CPT1A or CPT1B

367. Transport of 11-Octadecenoyl Carnitine into the Mitochondrial Matrix
   11-Octadecenoyl Carnitine [cytosol] <=> 11-Octadecenoyl Carnitine [mitochondria]
   Genes: SLC25A20

368. Hydrolysis of Fatty Acyl Coenzyme A (14:1)
   H2O + Tetradecenoyl Coenzyme A (N-C14:1) => (9E)-tetradecenoic acid + CoA + H+  (cytosol)
   Genes: ACOT1

369. Dehydrogenation of Heptadecanoyl Coa, EC 1.3.8.8
   FAD + heptadecanoyl-CoA => FADH2 + Trans-Delta-2-Heptadecanoyl Coenzyme A  (mitochondria)
   Genes: ACADL

370. Hydrolysis of Heptadecenoyl Coa, EC 3.1.2.2
   H2O + Trans-Delta-2-Heptadecanoyl Coenzyme A => CoA + H+ + Trans-Delta-2-Heptadecanoic Acid  (mitochondria)
   Genes: ACOT7 or ACOT8 or ACOT13 or ACOT2
   Evidence: PMID 11755680

371. Hydrolysis of Trans, Cis, Cis-2, 11, 14-Eicosatrienoyl Coenzyme A to Trans, Cis, Cis-2, 11, 14-Eicosatrienoic Acid, EC 3.1.2.2
   H2O + trans,cis,cis-2,11,14-eicosatrienoyl-CoA => CoA + H+ + Trans,Cis,Cis-2,11,14-Eicosatrienoic Acid  (cytosol)
   Genes: ACOT7 or ACOT13 or ACOT1
   Evidence: PMID 11755680

372. Electron Transfer Flavoprotein
   FADH2 + Electron Transfer Flavoprotein Oxidized => FAD + Electron Transfer Flavoprotein Reduced  (mitochondria)
   Genes: ETFB and ETFA
   Evidence: PMID 3170610, 7601336

373. Electron Transfer Flavoprotein-Ubiquinone Oxidoreductase, EC 1.5.5.1
   ubiquinone + Electron Transfer Flavoprotein Reduced => ubiquinol + Electron Transfer Flavoprotein Oxidized  (mitochondria)
   Genes: ETFDH
   Evidence: PMID 10444348, 12049629

374. Peroxisomal Acyl Coenzyme A Thioesterase
   H2O + phytanoyl-CoA => CoA + H+ + Phytanate  (peroxisome)
   Genes: ACOT2
   Evidence: PMID 10944470

375. Fatty Acid Activation (C16Br), Peroxisomal
   ATP + CoA + Phytanate => AMP + phytanoyl-CoA + PPi  (peroxisome)
   Genes: SLC27A2
   Evidence: PMID 11591435

Subsystem: Fatty acid oxidation